A KEGG organism pathway
Organism: Clavibacter michiganensis subsp. michiganensis (Prokaryotes > Bacteria > Actinomycetota > Clavibacter)
The steps and any description are KEGG's general ones. This genome's genes are matched to them by orthology.

Reaction sequence 1
Step 1: D-Fructose 6-phosphate => D-Glucosamine 6-phosphate. L-Glutamine + D-Fructose 6-phosphate <=> L-Glutamate + D-Glucosamine 6-phosphate (R00768, EC 2.6.1.16). Catalysed by glutamine---fructose-6-phosphate transaminase (isomerizing): glmS (CMM_2576).
Step 2: D-Glucosamine 6-phosphate => alpha-D-Glucosamine 1-phosphate. alpha-D-Glucosamine 1-phosphate <=> D-Glucosamine 6-phosphate (R02060, EC 5.4.2.10). Catalysed by phosphoglucosamine mutase: CMM_2578.
Step 3: alpha-D-Glucosamine 1-phosphate => N-Acetyl-alpha-D-glucosamine 1-phosphate. Acetyl-CoA + alpha-D-Glucosamine 1-phosphate <=> CoA + N-Acetyl-alpha-D-glucosamine 1-phosphate (R05332, EC 2.3.1.157). Catalysed by bifunctional UDP-N-acetylglucosamine pyrophosphorylase / glucosamine-1-phosphate N-acetyltransferase: glmU (CMM_2275).
Step 4: N-Acetyl-alpha-D-glucosamine 1-phosphate => UDP-N-acetyl-alpha-D-glucosamine. UTP + N-Acetyl-alpha-D-glucosamine 1-phosphate <=> Diphosphate + UDP-N-acetyl-alpha-D-glucosamine (R00416, EC 2.7.7.23). Catalysed by bifunctional UDP-N-acetylglucosamine pyrophosphorylase / glucosamine-1-phosphate N-acetyltransferase: glmU.
Step 5: UDP-N-acetyl-alpha-D-glucosamine => UDP-N-acetyl-3-(1-carboxyvinyl)-D-glucosamine. Phosphoenolpyruvate + UDP-N-acetyl-alpha-D-glucosamine <=> UDP-N-acetyl-3-(1-carboxyvinyl)-D-glucosamine + Orthophosphate (R00660, EC 2.5.1.7). Catalysed by UDP-N-acetylglucosamine 1-carboxyvinyltransferase: murA (CMM_1343).
Step 6: UDP-N-acetyl-3-(1-carboxyvinyl)-D-glucosamine => UDP-N-acetylmuramate. UDP-N-acetylmuramate + NAD+ <=> UDP-N-acetyl-3-(1-carboxyvinyl)-D-glucosamine + NADH + H+ (R03191, EC 1.3.1.98). Catalysed by UDP-N-acetylmuramate dehydrogenase: murB (CMM_2791). Alternatively: UDP-N-acetylmuramate + NADP+ <=> UDP-N-acetyl-3-(1-carboxyvinyl)-D-glucosamine + NADPH + H+ (R03192, EC 1.3.1.98). Catalysed by UDP-N-acetylmuramate dehydrogenase: murB.

Reaction sequence 2
Step 1: alpha-D-Glucose => alpha-D-Glucose 6-phosphate. ATP + alpha-D-Glucose <=> ADP + alpha-D-Glucose 6-phosphate (R01786, EC 2.7.1.2). Catalysed by glucokinase: CMM_2137; glucokinase: glkA (CMM_1876). Alternatively: Polyphosphate + alpha-D-Glucose <=> Polyphosphate + alpha-D-Glucose 6-phosphate (R02189, EC 2.7.1.63). Catalysed by polyphosphate glucokinase: ppgK1 (CMM_1631), ppgK2 (CMM_2953).
Step 2: alpha-D-Glucose 6-phosphate => D-Glucose 1-phosphate. D-Glucose 1-phosphate <=> alpha-D-Glucose 6-phosphate (R00959, EC 5.4.2.2). Catalysed by phosphoglucomutase: pgmA (CMM_0513).
Step 3: D-Glucose 1-phosphate => UDP-glucose. UTP + D-Glucose 1-phosphate <=> Diphosphate + UDP-glucose (R00289, EC 2.7.7.9). Catalysed by UTP--glucose-1-phosphate uridylyltransferase: galU (CMM_2446).

Reaction sequence 3
Step 1: D-Glucose 1-phosphate => dTDP-glucose. dTTP + D-Glucose 1-phosphate <=> Diphosphate + dTDP-glucose (R02328, EC 2.7.7.24). Catalysed by glucose-1-phosphate thymidylyltransferase: rmlA (CMM_1013).
Step 2: dTDP-glucose => dTDP-4-oxo-6-deoxy-D-glucose. dTDP-glucose <=> dTDP-4-oxo-6-deoxy-D-glucose + H2O (R06513, EC 4.2.1.46). Catalysed by dTDP-glucose 4,6-dehydratase: rmlB (CMM_1010).
Step 3: dTDP-4-oxo-6-deoxy-D-glucose <=> dTDP-4-dehydro-beta-L-rhamnose (R06514, EC 5.1.3.13). Catalysed by dTDP-4-dehydrorhamnose 3,5-epimerase: rmlC (CMM_1012).
Step 4: dTDP-4-dehydro-beta-L-rhamnose => dTDP-L-rhamnose. dTDP-L-rhamnose + NADP+ <=> dTDP-4-dehydro-beta-L-rhamnose + NADPH + H+ (R02777, EC 1.1.1.133). Catalysed by dTDP-4-dehydrorhamnose reductase: rmlD (CMM_1009).

Reaction sequence 4
Step 1: D-Fructose 6-phosphate <=> D-Mannose 6-phosphate. D-Mannose 6-phosphate <=> D-Fructose 6-phosphate (R00772, EC 5.3.1.8). Catalysed by mannose-6-phosphate isomerase: manA (CMM_1027).
Step 2: D-Mannose 6-phosphate <=> D-Mannose 1-phosphate (R01818, EC 5.4.2.8). Catalysed by phosphomannomutase: manB (CMM_0988), CMM_1034.
Step 3: D-Mannose 1-phosphate => GDP-mannose. GTP + D-Mannose 1-phosphate <=> Diphosphate + GDP-mannose (R00885, EC 2.7.7.13). Catalysed by mannose-1-phosphate guanylyltransferase: manC (CMM_0974).

Reaction sequence 5
Step 1: alpha-D-Galactose => alpha-D-Galactose 1-phosphate. ATP + alpha-D-Galactose <=> ADP + alpha-D-Galactose 1-phosphate (R01092, EC 2.7.1.6). Catalysed by galactokinase: galK (CMM_2519).
Step 2: alpha-D-Galactose 1-phosphate => UDP-alpha-D-galactose. UDP-glucose + alpha-D-Galactose 1-phosphate <=> D-Glucose 1-phosphate + UDP-alpha-D-galactose (R00955, EC 2.7.7.12). Catalysed by UDPglucose--hexose-1-phosphate uridylyltransferase: galT (CMM_2518).

Reaction sequence 6
Step 1: GDP-mannose => GDP-4-dehydro-6-deoxy-D-mannose. GDP-mannose <=> GDP-4-dehydro-6-deoxy-D-mannose + H2O (R00888, EC 4.2.1.47). Catalysed by GDPmannose 4,6-dehydratase: gmdA (CMM_1600).
Step 2: GDP-4-dehydro-6-deoxy-D-mannose => GDP-L-fucose. GDP-L-fucose + NADP+ <=> GDP-4-dehydro-6-deoxy-D-mannose + NADPH + H+ (R05692, EC 1.1.1.271). Catalysed by GDP-L-fucose synthase: fclA (CMM_1599).

Reaction sequence 7
Step 1: UDP-glucose <=> UDP-alpha-D-galactose (R00291, EC 5.1.3.2). Catalysed by UDP-glucose 4-epimerase: wcqD (CMM_1014), galE1 (CMM_1028), CMM_1268.
Step 2: UDP-alpha-D-galactose <=> UDP-alpha-D-galactofuranose (R00505, EC 5.4.99.9). Catalysed by UDP-galactopyranose mutase: glfA (CMM_1020).

Further reactions
* UDP-glucose => UDP-glucuronate. UDP-glucose + H2O + 2 NAD+ <=> UDP-glucuronate + 2 NADH + 2 H+ (R00286, EC 1.1.1.22). Catalysed by UDPglucose 6-dehydrogenase: udgA (CMM_1429).
* D-Glucose 1-phosphate => ADP-glucose. ATP + D-Glucose 1-phosphate <=> Diphosphate + ADP-glucose (R00948, EC 2.7.7.27). Catalysed by glucose-1-phosphate adenylyltransferase: glgC (CMM_1719).
* dTDP-6-deoxy-beta-L-talose <=> dTDP-L-rhamnose (R10279, EC 5.1.3.25). Catalysed by dTDP-L-rhamnose 4-epimerase: galE3 (CMM_2318).
* alpha-D-Glucose 6-phosphate <=> D-Fructose 6-phosphate (R13199, EC 5.3.1.9). Catalysed by glucose-6-phosphate isomerase: pgiA (CMM_1736).
* UDP-L-arabinose <=> UDP-L-arabinofuranose (R09009, EC 5.4.99.9). Catalysed by UDP-galactopyranose mutase: glfA.
* D-Fructose => D-Fructose 6-phosphate. ATP + D-Fructose <=> ADP + D-Fructose 6-phosphate (R00760, EC 2.7.1.4). Catalysed by fructokinase: CMM_2840.

This pathway is Biosynthesis of nucleotide sugars - Clavibacter michiganensis subsp. michiganensis.
KEGG pathway cmi01250
Class: Pathway map

Modules complete in this genome
* UDP-Glc biosynthesis, Glc => UDP-Glc (M00549)
* UDP-Gal biosynthesis, Gal => UDP-Gal (M00554)
* dTDP-L-Rha biosynthesis, Glc-1P => dTDP-L-Rha (M00793)
* UDP-GlcNAc biosynthesis, prokaryotes, Fru-6P => UDP-GlcNAc (M00909)
* UDP-MurNAc biosynthesis, Fru-6P => UDP-MurNAc (M00995)
* GDP-L-Fuc biosynthesis, GDP-Man => GDP-L-Fuc (M01016)
* UDP-Galf biosynthesis, UDP-Glc => UDP-Galf (M01004)
* GDP-Man biosynthesis, Fru-6P => GDP-Man (M01000)
